Pathway: Non-homologous end-joining - Thermaerobacter sp. PB12/4term
KEGG pathway thep03450
Organism: Thermaerobacter sp. PB12/4term (Prokaryotes > Bacteria > Clostridia > Thermaerobacter)
Genes are placed on KEGG's reference pathway by orthology. The organism may not use every step.
Class: Genetic Information Processing > Replication and repair

## Genes
DYI95_005625: Ku protein [K10979]
DYI95_005615: DNA polymerase [K01971; EC 6.5.1.1]
DYI95_005620: DNA ligase [K01971; EC 6.5.1.1]
